Cholesterol metabolism in Enterococcus faecalis TX1341
Subsystem of AGORA2 Enterococcus faecalis TX1341, a genome-scale metabolic model of Enterococcus faecalis TX1341, version 2.01. It holds 4 reactions and 5 genes.

- Dimethylallyl diphosphate + Isopentenyl diphosphate → Geranyl diphosphate + Diphosphate in the cytosol. Dimethylallyltranstransferase (EC 2.5.1.1), encoded by HMPREF9517_RS10200 and unknown genes.
- Geranyl diphosphate + Isopentenyl diphosphate → Farnesyl diphosphate + Diphosphate in the cytosol. Geranyltranstransferase (EC 2.5.1.10), encoded by (HMPREF9517_RS10200 and unknown genes or HMPREF9517_RS10200.
- Farnesyl diphosphate + Isopentenyl diphosphate → 2-trans,6-trans,10-trans-geranylgeranyl diphosphate(3-) + Diphosphate in the cytosol. Farnesyltranstransferase (EC 2.5.1.29), encoded by (HMPREF9517_RS14845 or HMPREF9517_RS12470) or HMPREF9517_RS14840.
- Farnesyl diphosphate + Isopentenyl diphosphate → Diphosphate + trans,trans,cis-Geranylgeranyl diphosphate in the cytosol. Farnesyltranstransferase (Trans, Trans, Cis-Geranylgeranyl Diphosphate-Generating) (EC 2.5.1.-), encoded by HMPREF9517_RS17390.

Genes: HMPREF9517_RS10200, HMPREF9517_RS14845, HMPREF9517_RS12470, HMPREF9517_RS14840, HMPREF9517_RS17390